AGORA2 Escherichia coli P0305260 5: Bile acid metabolism
Organism: Escherichia coli P0305260 5
3 reactions.

reaction | equation | compartment | EC | gene rule | PMID
7-alpha-hydroxysteroid dehydrogenase | Cholate + Nicotinamide adenine dinucleotide <-> 3alpha,12alpha-Dihydroxy-7-oxo-5beta-cholanate + proton + Nicotinamide adenine dinucleotide - reduced | cytosol | - | - | -
7-alpha hydroxysteroid dehydrogenase, NAD+ dependent, cholate specific, periplasmatic | Cholate [periplasm] + Nicotinamide adenine dinucleotide [cytosol] <-> 3alpha,12alpha-Dihydroxy-7-oxo-5beta-cholanate [periplasm] + proton [cytosol] + Nicotinamide adenine dinucleotide - reduced [cytosol] | several | - | - | -
7-alpha hydroxysteroid dehydrogenase, NAD+ dependent, chenodeoxycholate specific, periplasmatic | chenodeoxycholate [periplasm] + Nicotinamide adenine dinucleotide [cytosol] <-> 7-Dehydrochenodeoxycholate [periplasm] + proton [cytosol] + Nicotinamide adenine dinucleotide - reduced [cytosol] | several | - | - | -